One subsystem of AGORA 1.03 Brevundimonas diminuta 470-4, a genome-scale metabolic model of Brevundimonas diminuta 470-4: 9 reactions and 8 genes.

- 1-Pyrroline-5-carboxylate + 2 H2O + NAD+ → L-glutamate(1-) + H+ + NADH in the cytosol. 1-pyrroline-5-carboxylate dehydrogenase (EC 1.2.1.88, 1.5.1.12), encoded by g.29103.CDS.2385.
- ATP + L-glutamate(1-) + Ammonium → ADP + L-glutamine + H+ + phosphate in the cytosol. Glutamine Synthetase (EC 6.3.1.2), encoded by 1035191.3.peg.1210.
- L-glutamine + H2O → L-glutamate(1-) + Ammonium in the cytosol. glutaminase (EC 1.4.1.13, 1.4.7.1, 3.5.1.2), encoded by g.29103.CDS.2865.
- L-glutamate(1-) + H+ → 4-Aminobutanoate + CO2 in the cytosol. Glutamate Decarboxylase (EC 4.1.1.15), encoded by g.29103.CDS.2976.
- L-glutamate(1-) + H2O + NAD+ → 2-Oxoglutarate + H+ + NADH + Ammonium in the cytosol. glutamate dehydrogenase (NAD) (EC 1.4.1.2, 1.4.1.3, 1.4.1.4), encoded by 1035191.3.peg.372.
- 2-Oxoglutarate + D-alanine ⇌ D-Glutamate + pyruvate in the cytosol. D-alanine transaminase (EC 2.6.1.21), encoded by g.29103.CDS.2371.
- D-Glutamate ⇌ L-glutamate(1-) in the cytosol. glutamate racemase (EC 5.1.1.3), encoded by 1035191.3.peg.2288.
- L-glutamate(1-) + H2O + NADP+ ⇌ 2-Oxoglutarate + H+ + NADPH + Ammonium in the cytosol. glutamate dehydrogenase (NADP) (EC 1.4.1.13, 1.4.1.3, 1.4.1.4), encoded by 1035191.3.peg.379.
- L-Glutamate 5-semialdehyde + H2O + NAD+ → L-glutamate(1-) + 2 H+ + NADH in the cytosol. 1-pyrroline-5-carboxylate dehydrogenase (EC 1.2.1.88, 1.5.1.12), encoded by g.29103.CDS.2385.

Genes: g.29103.CDS.2371, 1035191.3.peg.1210, g.29103.CDS.2976, 1035191.3.peg.372, 1035191.3.peg.379, g.29103.CDS.2865, 1035191.3.peg.2288, g.29103.CDS.2385

Subsystem: Glutamate metabolism